AGORA2 Klebsiella pneumoniae UHKPC32: Flavonoid, isoflavonoid, and polyphenol metabolism
Organism: Klebsiella pneumoniae UHKPC32
24 reactions and 24 genes.
Reactions are grouped by the subsystem they have in other AGORA2 strains.

reaction | equation | compartment | EC | gene rule | PMID
S-Adenosyl-L-methionine:cytochrome-c-L-lysine N6-methyltransferase | Protein N6,N6-dimethyl-L-lysine + S-Adenosyl-L-methionine <=> Protein N6,N6,N6-trimethyl-L-lysine + S-Adenosyl-L-homocysteine | cytoplasm | - | HK48_RS00930 | -
S-Adenosyl-L-methionine:calmodulin-L-lysine N6-methyltransferase | S-Adenosyl-L-methionine + Calmodulin L-lysine <=> S-Adenosyl-L-homocysteine + Calmodulin N6-methyl-L-lysine + proton | cytoplasm | - | HK48_RS00930 | -
S-adenosyl-L-methionine:16-methoxy-2,3-dihydro-3-hydroxytabersonine N-methyltransferase | 16-Methoxy-2,3-dihydro-3-hydroxytabersonine + S-Adenosyl-L-methionine <=> S-Adenosyl-L-homocysteine + Deacetoxyvindoline + proton | cytoplasm | - | HK48_RS02875 or WP_002888841.1 | -
S-Adenosyl-L-methionine:5,7,4-trihydroxyflavone 4-O-methyltransferase | S-Adenosyl-L-methionine + Apigenin <=> Acacetin + S-Adenosyl-L-homocysteine + proton | cytoplasm | - | WP_002907788.1 or HK48_RS08685 | -
2,7-dihydroxy-4-methoxyisoflavanone hydro-lyase | 2,7-Dihydroxy-4-methoxyisoflavanone <=> Formononetin + Water | cytoplasm | - | WP_002894164.1 | -
hydroxycinnamoyl-CoA:anthocyanidin 3,5-diglucoside 5-O-glucoside-6-O-hydroxycinnamoyltransferase | Caffeoyl-CoA + Pelargonidin 3,5-di-beta-D-glucoside <=> Coenzyme A + proton + Pelargonidin 3-glucoside 5-caffeoylglucoside | cytoplasm | - | HK48_RS10865 | -
hydroxycinnamoyl-CoA:anthocyanidin 3,5-diglucoside 5-O-glucoside-6-O-hydroxycinnamoyltransferase | Caffeoyl-CoA + Delphinidin 3,5-diglucoside <=> Coenzyme A + Delphinidin 3-glucoside 5-caffoyl-glucoside + proton | cytoplasm | - | HK48_RS10865 | -
hydroxycinnamoyl-CoA:anthocyanidin 3,5-diglucoside 5-O-glucoside-6-O-hydroxycinnamoyltransferase | 4-coumaroyl-CoA(4-) + Pelargonidin 3,5-di-beta-D-glucoside <=> Pelargonidin 3-O-beta-D-glucoside 5-O-(6-coumaroyl-beta-D-glucoside) + Coenzyme A | cytoplasm | - | HK48_RS10865 | -
hydroxycinnamoyl-CoA:anthocyanidin 3,5-diglucoside 5-O-glucoside-6-O-hydroxycinnamoyltransferase | 4-coumaroyl-CoA(4-) + Delphinidin 3,5-diglucoside <=> Delphinidin 3-O-beta-D-glucoside 5-O-(6-coumaroyl-beta-D-glucoside) + Coenzyme A | cytoplasm | - | HK48_RS10865 | -
hydroxycinnamoyl-CoA:anthocyanidin 3,5-diglucoside 5-O-glucoside-6-O-hydroxycinnamoyltransferase | Caffeoyl-CoA + Cyanin <=> Cyanidin 3-glucoside 5-caffeoylglucoside + Coenzyme A + proton | cytoplasm | - | HK48_RS10865 | -
hydroxycinnamoyl-CoA:anthocyanidin 3,5-diglucoside 5-O-glucoside-6-O-hydroxycinnamoyltransferase | 4-coumaroyl-CoA(4-) + Cyanin <=> Cyanidin 3-O-beta-D-glucoside 5-O-(6-coumaroyl-beta-D-glucoside) + Coenzyme A | cytoplasm | - | HK48_RS10865 | -
2-hydroxy-2,3-dihydrogenistein hydro-lyase (genistein-forming) | 2-Hydroxy-2,3-dihydrogenistein <=> Genistein + Water | cytoplasm | - | WP_002894164.1 | -
Malonyl-CoA:anthranilate N-malonyltransferase | anthranilate + Malonyl-CoA <=> Coenzyme A + N-Malonylanthranilate | cytoplasm | - | WP_002889295.1 or HK48_RS03085 | -
4-Methylcatechol:oxygen 1,2-oxidoreductase(decyclizing) | 4-Methylcatechol + O2 <=> 3-Methyl-cis,cis-muconate + 2 proton | cytoplasm | - | WP_002906469.1 or HK48_RS17555 | -
(R)-mandelate:NAD+ 2-oxidoreductase | Nicotinamide adenine dinucleotide + (R)-Mandelate <=> Benzoylformate + proton + Nicotinamide adenine dinucleotide - reduced | cytoplasm | - | WP_002905425.1 or WP_002913227.1 or WP_002920570.1 or HK48_RS24315 or HK48_RS02665 | -
quercetin:oxygen 2,3-oxidoreductase (decyclizing) | O2 + Quercetin <=> 2-Protocatechoylphloroglucinolcarboxylate + carbon monoxide | cytoplasm | - | WP_002920779.1 or WP_002898931.1 | -
(R)-(+)-Citronellal:NAD+ Oxidoreductase | Water + Nicotinamide adenine dinucleotide + (R)-(+)-Citronellal <=> Citronellate + 2 proton + Nicotinamide adenine dinucleotide - reduced | cytoplasm | - | WP_002905425.1 or WP_002920570.1 or WP_002913227.1 or HK48_RS24315 or HK48_RS02665 | -
(S)-(-)-Citronellal:NAD+ Oxidoreductase | Water + Nicotinamide adenine dinucleotide + (S)-3,7-Dimethyloct-6-enal <=> Citronellate + 2 proton + Nicotinamide adenine dinucleotide - reduced | cytoplasm | - | HK48_RS02665 or HK48_RS24315 or WP_002913227.1 or WP_002920570.1 or WP_002905425.1 | -
UDPglucose:trans-cinnamate beta-D-glucosyltransferase | trans-Cinnamate + UDPglucose <=> trans-Cinnamoyl beta-D-glucoside + UDP | cytoplasm | - | WP_002883321.1 | -
2,7,4-trihydroxyisoflavanone hydro-lyase (daidzein-forming) | 2,7,4-Trihydroxyisoflavanone <=> Daidzein + Water | cytoplasm | - | WP_002894164.1 | -
thiomorpholine-3-carboxylate:NADP+ 5,6-oxidoreductase | Nicotinamide adenine dinucleotide phosphate + Thiomorpholine 3-carboxylate <=> 3,4-Dehydrothiomorpholine-3-carboxylate + proton + Nicotinamide adenine dinucleotide phosphate - reduced | cytoplasm | - | WP_002898812.1 or HK48_RS08240 | -
thiomorpholine-3-carboxylate:NAD+ 5,6-oxidoreductase | Nicotinamide adenine dinucleotide + Thiomorpholine 3-carboxylate <=> 3,4-Dehydrothiomorpholine-3-carboxylate + proton + Nicotinamide adenine dinucleotide - reduced | cytoplasm | - | HK48_RS08240 or WP_002898812.1 | -
violaxanthin-neoxanthin isomerase (epoxide-opening) | Violaxanthin <=> Neoxanthin | cytoplasm | - | HK48_RS07305 or HK48_RS25650 or HK48_RS24255 | -
violaxanthin-neoxanthin isomerase (epoxide-opening) | 9-cis-Neoxanthin <=> 9-cis-Violaxanthin | cytoplasm | - | HK48_RS24255 or HK48_RS25650 or HK48_RS07305 | -

Genes: HK48_RS00930, WP_002894164.1, HK48_RS10865, WP_002889295.1, HK48_RS03085, WP_002906469.1, HK48_RS17555, HK48_RS02875, WP_002888841.1, WP_002905425.1, WP_002913227.1, WP_002920570.1, HK48_RS24315, HK48_RS02665, WP_002920779.1, WP_002898931.1, WP_002907788.1, HK48_RS08685, WP_002883321.1, WP_002898812.1, HK48_RS08240, HK48_RS07305, HK48_RS25650, HK48_RS24255